Pathway: Degradation of aromatic compounds - Colias croceus (clouded yellow)
KEGG pathway ccrc01220
Organism: Colias croceus (clouded yellow) (Eukaryotes > Animals > Insects > Lepidoptera)
Projected from a reference pathway through KEGG orthologs, so not all of it need apply to this organism.
Class: Pathway map

Microorganisms are known to be capable of degrading diverse chemical substances including man-made chemicals in the environment that are mostly aromatic compounds. This diagram illustrates combination patterns of reaction modules for biodegradation of aromatic compounds, consisting of three main types of ring dihydroxylation modules, followed by meta- or ortho-cleavage modules, together with an optional preprocessing module for converting methyl group to carboxyl group on the aromatic ring.

## Reactions
6-Hydroxyhexanoic acid => Adipate semialdehyde. 6-Hydroxyhexanoic acid + NADP+ <=> Adipate semialdehyde + NADPH + H+ (R05231, EC 1.1.1.2). Catalysed by alcohol dehydrogenase (NADP+): 123699454, 123699540.
1-Hydroxymethylnaphthalene => 1-Naphthaldehyde. 1-Hydroxymethylnaphthalene + NAD+ <=> 1-Naphthaldehyde + NADH + H+ (R06917, EC 1.1.1.1). Catalysed by S-(hydroxymethyl)glutathione dehydrogenase / alcohol dehydrogenase: Fdh (123694504).
(2-Naphthyl)methanol => 2-Naphthaldehyde. (2-Naphthyl)methanol + NAD+ <=> 2-Naphthaldehyde + NADH + H+ (R06927, EC 1.1.1.1). Catalysed by S-(hydroxymethyl)glutathione dehydrogenase / alcohol dehydrogenase: Fdh.
